Phosphatidylethanolamine Biosynthesis PE(18:2(9Z,12Z)/20:1(13Z)) (SMP0071767, PW072783)

Organism: Arabidopsis thaliana
Category: Metabolite Pathway / Metabolic

Description:
Phosphatidylethanolamines (PE) are a class of phospholipids that incorporate a phosphoric acid headgroup into a diacylglycerol backbone. They are the second most abundant phospholipid in eukaryotic cell membranes, and contrary to phosphatidylcholine, it is concentrated with phosphatidylserine in the cell membrane's inner leaflet. In Arabidopsis thaliana, there exist two phosphatidylethanolamine biosynthesis pathways. The first pathway consists of mainly enzymes localized to either the cytosol or the cell membrane. Cell membrane-localized enzymes in this pathway are not drawn as such for clarity. Instead, they are indicated with a dark green colour and appear to be free floating in the cytosol. This first pathway begins with serine decarboxylase catalyzing the biosynthesis of ethanolamine from serine. It requires pyridoxal 5'-phosphate as a cofactor. Next, choline/ethanolamine kinase, localized to the cell membrane, catalyzes the conversion of ethanolamine to phosphoethanolamine. Then ethanolamine-phosphate cytidylyltransferase, localized to the mitochondria outer membrane, catalyzes the conversion of phosphoethanolamine to CDP-ethanolamine. Last, choline/ethanolaminephosphotransferase, localized to the cell membrane, catalyzes phosphatidylethanolamine CDP-ethanolamine, respectively. The second pathway consists of mainly enzymes localized to the endoplasmic reticulum membrane (also depicted in dark green in the image. Beginning in the cytosol, glycerol-3-phosphate dehydrogenase [NAD(+)] catalyzes the interconversion of glycerone phosphate (from glycolysis) and glycerol 3-phosphate. After glycerol 3-phosphate enters the endoplasmic reticulum, glycerol-3-phosphate acyltransferase esterifies the acyl-group from acyl-CoA to the sn-1 position of glycerol-3-phosphate. Third, 1-acyl-sn-glycerol-3-phosphate acyltransferase 2 catalyzes the conversion of lysophosphatidic acid (LPA or 1-acyl-sn-glycerol 3-phosphate) into phosphatidic acid (PA or 1,2-diacyl-sn-glycerol 3-phosphate) by incorporating an acyl moiety at the 2nd position. Fourth, phosphatidate cytidylyltransferase catalyzes the conversion of a 1,2-diacyl-sn-glycerol 3-phosphate into a CDP-diacylglycerol. It requires a magnesium ion as a cofactor. Fifth, CDP-diacylglycerol--serine O-phosphatidyltransferase catalyzes the synthesis of phosphatidylserine from L-serine and a CDP-diacylglycerol. Last, phosphatidylserine decarboxylase catalyzes the formation of phosphatidylethanolamine from phosphatidylserine. It requires pyruvate as a cofactor.

Reactions and transport:
1. Hydrogen Ion + L-Serine => Ethanolamine + Carbon dioxide; catalyst: serine decarboxylase (EMB1075); EC 4.1.1.-
2. Ethanolamine + Adenosine triphosphate => Adenosine diphosphate + Hydrogen Ion + O-Phosphoethanolamine; catalyst: choline/ethanolamine kinase (CK1); EC 2.7.1.82
3. Cytidine triphosphate + O-Phosphoethanolamine => CDP-Ethanolamine + Pyrophosphate; catalyst: ethanolamine-phosphate cytidylyltransferase (PECT1); EC 2.7.7.14
4. NADH + Dihydroxyacetone phosphate + Hydrogen Ion <=> NAD + Glycerol 3-phosphate; catalyst: glycerol-3-phosphate dehydrogenase [NAD(+)] (GPDHC1); EC 1.1.1.8
5. Transport: Glycerol 3-phosphate [Cytosol] => Glycerol 3-phosphate [Endoplasmic Reticulum]
6. Linoleoyl-CoA + Glycerol 3-phosphate => Coenzyme A + LPA(18:2(9Z,12Z)/0:0); catalyst: glycerol-3-phosphate acyltransferase 1 (GPAT1)
7. Paullinoyl-CoA + LPA(18:2(9Z,12Z)/0:0) => Coenzyme A + PA(18:2(9Z,12Z)/20:1(13Z)); catalyst: 1-acyl-sn-glycerol-3-phosphate acyltransferase 2 (LPAT2)
8. PA(18:2(9Z,12Z)/20:1(13Z)) + Cytidine triphosphate => CDP-DG(18:2(9Z,12Z)/20:1(13Z)) + Pyrophosphate; catalyst: phosphatidate cytidylyltransferase 1 (CDS1)
9. CDP-DG(18:2(9Z,12Z)/20:1(13Z)) + L-Serine => Cytidine monophosphate + PS(18:2(9Z,12Z)/20:1(13Z)); catalyst: CDP-diacylglycerol--serine O-phosphatidyltransferase (PSS1)
10. PS(18:2(9Z,12Z)/20:1(13Z)) => PE(18:2(9Z,12Z)/20:1(13Z)) + Carbon dioxide; catalyst: phosphatidylserine decarboxylase proenzyme 3 (PSD3)
11. Transport: PE(18:2(9Z,12Z)/20:1(13Z)) [Endoplasmic Reticulum] => PE(18:2(9Z,12Z)/20:1(13Z)) [Cytosol]
12. Water + PE(18:2(9Z,12Z)/20:1(13Z)) => DG(18:2(9Z,12Z)/20:1(13Z)/0:0) + O-Phosphoethanolamine; catalyst: non-specific phospholipase C4 (NPC4)
13. DG(18:2(9Z,12Z)/20:1(13Z)/0:0) + CDP-Ethanolamine => Cytidine monophosphate + PE(18:2(9Z,12Z)/20:1(13Z)); catalyst: choline/ethanolaminephosphotransferase 1 (AAPT1)
14. Water + PE(18:2(9Z,12Z)/20:1(13Z)) => Ethanolamine + PA(18:2(9Z,12Z)/20:1(13Z)); catalyst: phospholipase D alpha (PLDALPHA1)

Linked pathways:
Phosphatidylcholine Biosynthesis via O-Phosphoethanolamine; Glycolysis via Dihydroxyacetone phosphate

Proteins:
choline/ethanolamine kinase (CK1, Q9M9H6); serine decarboxylase (EMB1075, Q9MA74); phospholipase D alpha (PLDALPHA1, Q38882); phosphatidylserine decarboxylase proenzyme 3 (PSD3, A4GNA8); non-specific phospholipase C4 (NPC4, Q9SRQ7); choline/ethanolaminephosphotransferase 1 (AAPT1, O82567); ethanolamine-phosphate cytidylyltransferase (PECT1, Q9ZVI9); CDP-diacylglycerol--serine O-phosphatidyltransferase (PSS1, F4HXY7); 1-acyl-sn-glycerol-3-phosphate acyltransferase 2 (LPAT2, Q8LG50); phosphatidate cytidylyltransferase 1 (CDS1, O04928); glycerol-3-phosphate dehydrogenase [NAD(+)] (GPDHC1, O22216); glycerol-3-phosphate acyltransferase 1 (GPAT1, Q9SHJ5)

Metabolites:
Adenosine diphosphate; Adenosine triphosphate; CDP-DG(18:2(9Z,12Z)/20:1(13Z)); CDP-Ethanolamine; Carbon dioxide; Coenzyme A; Cytidine monophosphate; Cytidine triphosphate; DG(18:2(9Z,12Z)/20:1(13Z)/0:0); Dihydroxyacetone phosphate; Ethanolamine; Glycerol 3-phosphate; Hydrogen Ion; L-Serine; LPA(18:2(9Z,12Z)/0:0); Linoleoyl-CoA; NAD; NADH; O-Phosphoethanolamine; PA(18:2(9Z,12Z)/20:1(13Z)); PE(18:2(9Z,12Z)/20:1(13Z)); PS(18:2(9Z,12Z)/20:1(13Z)); Paullinoyl-CoA; Pyrophosphate; Water

References:
PMID 21554450, PMID 15772283, PMID 22791820, PMID 23995083, PMID 15147879, PMID 11130712, PMID 27862469, PMID 14593172